AGORA2 Salmonella enterica subsp enterica serovar Agona str 12 A 06: Bile acid metabolism
Organism: Salmonella enterica subsp enterica serovar Agona str 12 A 06
3 reactions and 2 genes.

1. Glycodeoxycholate hydrolysis by bile salt hydrolase (EC 3.5.1.24), periplasmatic (GDCABSHepp)
   Glycodeoxycholic Acid + H2O → deoxycholic acid + Glycine + H+  (periplasm)

2. rxn03289 (HC01459OR)
   3alpha,7alpha,12alpha,24-Tetrahydroxy-5beta-cholestanoyl-CoA + NAD+ ⇌ 3alpha,7alpha,12alpha-trihydroxy-24-oxo-5beta-cholestan-26-oyl-CoA(4-) + H+ + NADH  (cytosol)
   Genes: SA12_RS19735 or SA12_RS00600

3. Taurodeoxycholate hydrolysis by bile salt hydrolase (EC 3.5.1.24), periplasmatic (TDCABSHepp)
   H2O + Taurodeoxycholic acid → deoxycholic acid + Taurine  (periplasm)